Valine, leucine and isoleucine degradation - Corynebacterium sp. 22KM0430
KEGG pathway cork00280
Organism: Corynebacterium sp. 22KM0430
Genes are placed on KEGG's reference pathway by orthology. The organism may not use every step.
Only part of this genome's gene assignments is listed here.
Class: Metabolism > Amino acid metabolism

Reactions
- Enzyme N6-(dihydrolipoyl)lysine => Enzyme N6-(lipoyl)lysine. Enzyme N6-(dihydrolipoyl)lysine + NAD+ <=> Enzyme N6-(lipoyl)lysine + NADH + H+ (R07618, EC 1.8.1.4). Catalysed by dihydrolipoyl dehydrogenase: lpdA (OLX12_01150).
